One subsystem of JX_bin_8_pep (JianfengLiu1/Biohydrogen_GEMs_iMeta), a genome-scale metabolic model of an organism or community that the file does not name: 12 reactions and 8 genes.
The model file names no subsystems; reactions are grouped by the subsystem or pathway that their identifiers have in BiGG, VMH, KEGG or MetaCyc, so a group may be only a fragment of its pathway.

- L-Aspartate + ATP <=> 4-Phospho-L-aspartate + ADP in the cytosol. Aspartate kinase (EC 2.7.2.4), encoded by JX_bin_8_GM000412.
- L-Aspartate 4-semialdehyde + NADP+ + Phosphate <=> 4-Phospho-L-aspartate + H+ + NADPH in the cytosol. Aspartate-semialdehyde dehydrogenase (EC 1.2.1.11), encoded by JX_bin_8_GM001244.
- L-Homoserine + NADP+ <=> L-Aspartate 4-semialdehyde + H+ + NADPH in the cytosol. Homoserine dehydrogenase (NADPH) (EC 1.1.1.3), encoded by JX_bin_8_GM001232.
- L-Aspartate 4-semialdehyde + Pyruvate => 2,3-Dihydrodipicolinate + 2 H2O + H+ in the cytosol. Dihydrodipicolinate synthase, encoded by JX_bin_8_GM000893.
- 2,3-Dihydrodipicolinate + H+ + NADPH => NADP+ + 2,3,4,5-Tetrahydrodipicolinate in the cytosol. Dihydrodipicolinate reductase (NADPH) (EC 1.3.1.26), encoded by JX_bin_8_GM000282.
- H2O + Succinyl-CoA + 2,3,4,5-Tetrahydrodipicolinate => CoA + N-Succinyl-2-L-amino-6-oxoheptanedioate in the cytosol. Tetrahydrodipicolinate succinylase (EC 2.3.1.117), no gene assigned.
- 2-Oxoglutarate + N-Succinyl-LL-2,6-diaminoheptanedioate <=> L-Glutamate + N-Succinyl-2-L-amino-6-oxoheptanedioate in the cytosol. Succinyldiaminopimelate transaminase (EC 2.6.1.17), encoded by JX_bin_8_GM000349.
- H2O + N-Succinyl-LL-2,6-diaminoheptanedioate => LL-2,6-Diaminoheptanedioate + Succinate in the cytosol. Succinyl-diaminopimelate desuccinylase (EC 3.5.1.18), no gene assigned.
- LL-2,6-Diaminoheptanedioate <=> Meso-2,6-Diaminoheptanedioate in the cytosol. Diaminopimelate epimerase (EC 5.1.1.7), no gene assigned.
- Meso-2,6-Diaminoheptanedioate + H+ => CO2 + L-Lysine in the cytosol. Diaminopimelate decarboxylase (EC 4.1.1.20), encoded by JX_bin_8_GM001118.
- H2O + O-Phospho-L-homoserine => Phosphate + L-Threonine in the cytosol. Threonine synthase (EC 4.2.3.1), no gene assigned.
- L-Threonine => Acetaldehyde + Glycine in the cytosol. Threonine aldolase (EC 4.1.2.48, 4.1.2.5), encoded by JX_bin_8_GM001394.

Subsystem: Threonine and Lysine Metabolism